EMBL GEMs Mycobacterium abscessus: Fatty Acid Degradation
Organism: Mycobacterium abscessus
3 reactions and 10 genes.
The model file names no subsystems; reactions are grouped by the subsystem or pathway that their identifiers have in BiGG, VMH, KEGG or MetaCyc, so a group may be only a fragment of its pathway.

1. Acyl-CoA dehydrogenase (butanoyl-CoA), EC 1.3.99.2
   Crotonoyl-CoA + H+ + NADH → Butanoyl-CoA + NAD+  (cytosol)
   Genes: YP_001700829.1 or YP_001701930.1 or YP_001702162.1 or YP_001704346.1 or YP_001705261.1

2. Acyl-CoA dehydrogenase (hexanoyl-CoA), EC 1.3.1.44
   H+ + Trans-Hex-2-enoyl-CoA + NADH → Hexanoyl-CoA (n-C6:0CoA) + NAD+  (cytosol)
   Genes: YP_001700829.1 or YP_001701930.1 or YP_001704346.1

3. Fatty acid  CoA ligase  tetradecanoate
   ATP + CoA + Tetradecanoate (n-C14:0) → AMP + Diphosphate + Tetradecanoyl-CoA (n-C14:0CoA)  (cytosol)
   Genes: YP_001701681.1 or YP_001703274.1 or YP_001704783.1 or YP_001705102.1 or YP_001705292.1

Genes: YP_001700829.1, YP_001701930.1, YP_001702162.1, YP_001704346.1, YP_001705261.1, YP_001701681.1, YP_001703274.1, YP_001704783.1, YP_001705102.1, YP_001705292.1